iCY1106 (Fxe/biomodels): Energy Metabolism:Nitrogen metabolism
Organism: an organism or community that the file does not name
10 reactions and 12 genes.

1. L-asparaginase, EC 3.5.1.1
   H2O + l-asparagine => ammonia + l-aspartate  (cytoplasm)
   Genes: MA-090-247

2. glutaminase, EC 3.5.1.2
   H2O + l-glutamine => ammonia + l-glutamate  (cytoplasm)
   Genes: MA-153-507

3. carbonate dehydratase, EC 4.2.1.1
   H2O + CO2 => H+ + hydrogencarbonate  (cytoplasm)
   Genes: (MA-162-134) or (MA-334-149) or (MA-072-296)

4. carbonate dehydratase, EC 4.2.1.1
   H2O + CO2 => H+ + hydrogencarbonate  (extracellular)
   Genes: (MA-072-296) or (MA-153-531) or (MA-288-8)

5. Aminomethyltransferase, EC 2.1.2.10
   CO2 + s-aminomethyldihydrolipoylprotein <=> glycine + h-protein-lipoyllysine  (mitochondrion)
   Genes: MA-139-354

6. nitrate reductase (NADPH), EC 1.7.1.1
   H+ + NADH + nitrate => H2O + nad+ + nitrite  (cytoplasm)
   Genes: MA-291-2

7. nitrite reductase [NADPH], EC 1.7.1.4
   5 H+ + 3 NADPH + nitrite => H2O + 3 NADP+ + ammonium hydroxide  (cytoplasm)
   Genes: MA-291-3

8. spontaneous conversion
   ammonium hydroxide <=> H2O + ammonia  (cytoplasm)

9. Nitrile aminohydrolase, EC 3.5.5.1
   2 H2O + nitrile => ammonia + carboxylate  (cytoplasm)
   Genes: MA-210-310

10. Nitrile aminohydrolase, EC 3.5.5.1
   2 H2O + nitrile => ammonia + carboxylate  (extracellular)
   Genes: MA-297-505

Genes: MA-090-247, MA-153-507, MA-162-134, MA-334-149, MA-072-296, MA-153-531, MA-288-8, MA-139-354, MA-291-3, MA-291-2, MA-210-310, MA-297-505